One subsystem of Tdel_harm (saranicolesousa/S4WC), a genome-scale metabolic model of an organism or community that the file does not name: 7 reactions and 8 genes.
The model file names no subsystems; reactions are grouped by the subsystem or pathway that their identifiers have in BiGG, VMH, KEGG or MetaCyc, so a group may be only a fragment of its pathway.

reaction | equation | compartment | EC | gene rule | PMID
UTP:D-glucose-1-phosphate uridylyltransferase (2.7.7.9|2.7.7.64) | alpha-D-glucose 1-phosphate(2-) + H+ + UTP(4-) -> diphosphate(3-) + UDP-D-glucose(2-) | cytosol | 2.7.7.9, 2.7.7.64 | CCE90764 | -
xylitol:NADP+ oxidoreductase (1.1.1.307) | H+ + NADPH(4-) + D-xylose -> NADP(3-) + xylitol | cytosol | 1.1.1.307, 1.1.1.21 | CCE92266 or CCE93041 | -
xylitol:NAD+ 2-oxidoreductase (D-xylulose-forming) (1.1.1.9|1.1.1.14) | NAD(1-) + xylitol <-> D-xylulose + H+ + NADH(2-) | cytosol | 1.1.1.9, 1.1.1.14 | CCE90928 | -
D-arabinitol:NAD+ 2-oxidoreductase (D-ribulose-forming) (1.1.1.250) | D-arabinitol + NAD(1-) <-> D-ribulose + H+ + NADH(2-) | cytosol | 1.1.1.250 | CCE92266 or CCE93041 | -
xylitol:NAD+ oxidoreductase (1.1.1.307) | D-xylose + H+ + NADH(2-) -> xylitol + NAD(1-) | cytosol | 1.1.1.307 | CCE92458 | -
Ribitol:NAD+ 2-oxidoreductase (1.1.1.56) | NAD(1-) + D-ribitol <-> H+ + NADH(2-) + D-ribulose | cytosol | 1.1.1.56 | CCE91768 | -
ATP:D-xylulose 5-phosphotransferase (2.7.1.17) | ATP(4-) + D-xylulose -> ADP(3-) + H+ + D-xylulose 5-phosphate | cytosol | 2.7.1.17 | CCE92233 or CCE91559 | -

Genes: CCE90764, CCE92266, CCE93041, CCE92458, CCE91768, CCE90928, CCE92233, CCE91559

Subsystem: Pentose and glucuronate interconversions